RA10 (SystemsBioinformatics/pub-data): superpathway of heme b biosynthesis from uroporphyrinogen-III
Organism: Pseudomonas putida KT2440
3 reactions and 3 genes.

reaction | equation | compartment | EC | gene rule | PMID
ferrochelatase;protoporphyrin ferrochelatase;deferrochelatase | ferroheme b + 2 H+ <=> Fe2+ + protoporphyrin IX | system | 4.99.1.1 | PP_0744 | -
uroporphyrinogen decarboxylase;uroporphyrinogen-III decarboxylase;uroporphyrinogen III decarboxylase | 4 H+ + uroporphyrinogen-III => 4 CO2 + coproporphyrinogen III | system | 4.1.1.37 | PP_5074 | -
coproporphyrinogen III oxidase;coproporphyrinogen-III oxidase | coproporphyrinogen III + oxygen + 2 H+ => 2 CO2 + protoporphyrinogen IX + 2 H2O | system | 1.3.3.3 | PP_0073 | -

Genes: PP_0744, PP_5074, PP_0073